EMBL GEMs Risungbinella massiliensis GD1: Nitrogen metabolism
Organism: Risungbinella massiliensis GD1
3 reactions and 1 gene.
The model file names no subsystems; reactions are grouped by the subsystem or pathway that their identifiers have in BiGG, VMH, KEGG or MetaCyc, so a group may be only a fragment of its pathway.

1. Nitric oxide dioxygenase (NODOx), EC 1.14.12.17
   NADH + 2 Nitric oxide + 2 O2 => H+ + NAD+ + 2 Nitrate  (cytosol)
   Genes: WP_044642556.1

2. Nitric oxide dioxygenase (NODOy), EC 1.14.12.17
   NADPH + 2 Nitric oxide + 2 O2 => H+ + NADP+ + 2 Nitrate  (cytosol)
   Genes: WP_044642556.1

3. Nitrite Reductase (Menaquinole-8, periplasm) (NTRIR4pp)
   3 Menaquinol 8 [cytosol] + 2 H+ [periplasm] + Nitrite [periplasm] => 3 Menaquinone 8 [cytosol] + 2 H2O [periplasm] + Ammonium [periplasm]